CoA synthesis in Dyadobacter beijingensis DSM 21582
Subsystem of AGORA 1.03 Dyadobacter beijingensis DSM 21582, a genome-scale metabolic model of Dyadobacter beijingensis DSM 21582. It holds 12 reactions and 11 genes.

- 2-Dehydropantoate <-> 3-methyl-2-oxobutanoate + formaldehyde in the cytosol. 2 dehydropantoate formaldehyde lyase 3 methyl 2 oxobutanoate forming, encoded by g.29596.CDS.517.
- 3-methyl-2-oxobutanoate + H2O + 5,10-Methylenetetrahydrofolate -> 2-Dehydropantoate + 5,6,7,8-Tetrahydrofolate in the cytosol. 3-methyl-2-oxobutanoate hydroxymethyltransferase (EC 2.1.2.11), encoded by 1121482.3.peg.4735.
- 2-Dehydropantoate + H+ + NADPH <-> NADP+ + (R)-Pantoate in the cytosol. 2 dehydropantoate 2 reductase, encoded by g.29596.CDS.4583.
- beta-alanine + ATP + (R)-Pantoate -> AMP + H+ + (R)-Pantothenate + Diphosphate in the cytosol. pantothenate synthase (EC 6.3.2.1), encoded by 1121482.3.peg.2035.
- ATP + (R)-Pantothenate -> D-4-Phosphopantothenate + ADP + H+ in the cytosol. Pantothenate Kinase (EC 2.7.1.33), encoded by 1121482.3.peg.1626 or 1121482.3.peg.2729.
- D-4-Phosphopantothenate + ATP + L-cysteine -> N-((R)-4-Phosphopantothenoyl)-L-cysteine + AMP + H+ + Diphosphate in the cytosol. Phosphopantothenate-Cysteine Ligase (EC 6.3.2, 6.3.2.5), encoded by 1121482.3.peg.2738.
- N-((R)-4-Phosphopantothenoyl)-L-cysteine + H+ -> CO2 + Pantetheine 4-phosphate in the cytosol. Phosphopantothenoylcysteine Decarboxylase (EC 4.1.1.36), encoded by 1121482.3.peg.2738.
- ATP + H+ + Pantetheine 4-phosphate -> Dephospho-CoA + Diphosphate in the cytosol. Phosphopantetheine Adenylyltransferase (Ec 2.7.7.3), encoded by 1121482.3.peg.4187.
- ATP + Dephospho-CoA -> ADP + CoA + H+ in the cytosol. Dephospho Coenzyme A Kinase (EC 2.7.1.24), encoded by 1121482.3.peg.2422.
- D-4-Phosphopantothenate + CTP + L-cysteine -> N-((R)-4-Phosphopantothenoyl)-L-cysteine + CMP + H+ + Diphosphate in the cytosol. (R)-4-Phosphopantothenate:L-Cysteine Ligase Ec:6.3.2.5, encoded by g.29596.CDS.2423.
- apoprotein + CoA -> acyl carrier protein + H+ + adenosine 3,5-bismonophosphate(4-) in the cytosol. acyl-carrier protein synthase (EC 2.7.8.7), no gene assigned.
- acyl carrier protein + H2O -> apoprotein + H+ + Pantetheine 4-phosphate in the cytosol. [acyl-carrier-protein] phosphodiesterase (EC 3.1.4.14), encoded by g.29596.CDS.3553.